Pathway: Carbon metabolism - Rhizobium phaseoli
KEGG pathway rpha01200
Organism: Rhizobium phaseoli (Prokaryotes > Bacteria > Alphaproteobacteria > Rhizobium)
The steps and any description are KEGG's general ones. This genome's genes are matched to them by orthology.
Class: Pathway map

Carbon metabolism is the most basic aspect of life. This map presents an overall view of central carbon metabolism, where the number of carbons is shown for each compound denoted by a circle, excluding a cofactor (CoA, CoM, THF, or THMPT) that is replaced by an asterisk. The map contains carbon utilization pathways of glycolysis (map00010), pentose phosphate pathway (map00030), and citrate cycle (map00020), and six known carbon fixation pathways (map00710 and map00720) as well as some pathways of methane metabolism (map00680). The six carbon fixation pathways are: (1) reductive pentose phosphate cycle (Calvin cycle) in plants and cyanobacteria that perform oxygenic photosynthesis, (2) reductive citrate cycle in photosynthetic green sulfur bacteria and some chemolithoautotrophs, (3) 3-hydroxypropionate bi-cycle in photosynthetic green nonsulfur bacteria, two variants of 4-hydroxybutyrate pathways in Crenarchaeota called (4) hydroxypropionate-hydroxybutyrate cycle and (5) dicarboxylate-hydroxybutyrate cycle, and (6) reductive acetyl-CoA pathway in methanogenic bacteria.

## Pentose phosphate pathway (Pentose phosphate cycle) (module M00004, complete in this genome)
Step 1: beta-D-Glucose 6-phosphate => D-Glucono-1,5-lactone 6-phosphate. beta-D-Glucose 6-phosphate + NADP+ <=> D-Glucono-1,5-lactone 6-phosphate + NADPH + H+ (R02736, EC 1.1.1.363, 1.1.1.49). Catalysed by glucose-6-phosphate 1-dehydrogenase: zwf-1 (AMC79_CH00750), zwf-2 (AMC79_CH01231). Alternatively: beta-D-Glucose 6-phosphate + NAD+ <=> D-Glucono-1,5-lactone 6-phosphate + NADH + H+ (R10907, EC 1.1.1.363). Catalysed by glucose-6-phosphate 1-dehydrogenase: zwf-1, zwf-2.
Step 2: D-Glucono-1,5-lactone 6-phosphate => 6-Phospho-D-gluconate. D-Glucono-1,5-lactone 6-phosphate + H2O <=> 6-Phospho-D-gluconate (R02035, EC 3.1.1.31). Catalysed by 6-phosphogluconolactonase: pgl (AMC79_CH00749).
Step 3: 6-Phospho-D-gluconate => D-Ribulose 5-phosphate. 6-Phospho-D-gluconate + NADP+ <=> D-Ribulose 5-phosphate + CO2 + NADPH + H+ (R01528, EC 1.1.1.44). Catalysed by 6-phosphogluconate dehydrogenase: gnd (AMC79_CH02597), AMC79_CH03653. Alternatively: 6-Phospho-D-gluconate + NAD+ <=> D-Ribulose 5-phosphate + CO2 + NADH + H+ (R10221, EC 1.1.1.343). Catalysed by 6-phosphogluconate dehydrogenase: gnd, AMC79_CH03653.
Step 4: D-Ribulose 5-phosphate <=> D-Xylulose 5-phosphate (R01529, EC 5.1.3.1). Catalysed by ribulose-phosphate 3-epimerase: rpe (AMC79_CH02410).
Step 5: From the product of step 3: D-Ribulose 5-phosphate <=> D-Ribose 5-phosphate. D-Ribose 5-phosphate <=> D-Ribulose 5-phosphate (R01056, EC 5.3.1.6). Catalysed by ribose 5-phosphate isomerase A: rpiA (AMC79_CH02503).
Step 6: D-Ribose 5-phosphate + D-Xylulose 5-phosphate <=> Sedoheptulose 7-phosphate + D-Glyceraldehyde 3-phosphate. Sedoheptulose 7-phosphate + D-Glyceraldehyde 3-phosphate <=> D-Ribose 5-phosphate + D-Xylulose 5-phosphate (R01641, EC 2.2.1.1). Catalysed by transketolase: AMC79_CH02524, AMC79_CH02525, cbbT (AMC79_CH03662), AMC79_PD00768, AMC79_PD00769.
Step 7: Sedoheptulose 7-phosphate + D-Glyceraldehyde 3-phosphate <=> D-Erythrose 4-phosphate + D-Fructose 6-phosphate (R08575, EC 2.2.1.2). Catalysed by transaldolase: tal (AMC79_CH03857).
Step 8: D-Erythrose 4-phosphate + D-Xylulose 5-phosphate <=> D-Fructose 6-phosphate + D-Glyceraldehyde 3-phosphate. D-Fructose 6-phosphate + D-Glyceraldehyde 3-phosphate <=> D-Erythrose 4-phosphate + D-Xylulose 5-phosphate (R01067, EC 2.2.1.1). Catalysed by transketolase: AMC79_CH02524, AMC79_CH02525, cbbT, AMC79_PD00768, AMC79_PD00769.
Step 9: D-Fructose 6-phosphate <=> alpha-D-Glucose 6-phosphate. alpha-D-Glucose 6-phosphate <=> D-Fructose 6-phosphate (R13199, EC 5.3.1.9). Catalysed by glucose-6-phosphate isomerase: pgi (AMC79_CH00516).
Step 10: alpha-D-Glucose 6-phosphate <=> beta-D-Glucose 6-phosphate (R02739, EC 5.3.1.9). Catalysed by glucose-6-phosphate isomerase: pgi.

## Citrate cycle (TCA cycle, Krebs cycle) (module M00009, complete in this genome)
Step 1: Acetyl-CoA + Oxaloacetate <=> Citrate. Citrate + CoA <=> Acetyl-CoA + H2O + Oxaloacetate (R00351, EC 2.3.3.1). Catalysed by citrate synthase: gltA (AMC79_CH02106), AMC79_CH02319, citA (AMC79_CH02320).
Step 2: Citrate => Isocitrate. Citrate <=> cis-Aconitate + H2O (R01325, EC 4.2.1.3). Catalysed by aconitate hydratase: acnA (AMC79_CH04161). Then: Isocitrate <=> cis-Aconitate + H2O (R01900, EC 4.2.1.3). Catalysed by aconitate hydratase: acnA. Alternatively: Citrate <=> Isocitrate (R01324, EC 4.2.1.3). Catalysed by aconitate hydratase: acnA.
Step 3: Isocitrate => 2-Oxoglutarate. Isocitrate + NADP+ <=> Oxalosuccinate + NADPH + H+ (R01899, EC 1.1.1.42). Catalysed by isocitrate dehydrogenase: icd (AMC79_CH02444). Then: Oxalosuccinate <=> 2-Oxoglutarate + CO2 (R00268, EC 1.1.1.42). Catalysed by isocitrate dehydrogenase: icd. Alternatively: Isocitrate + NADP+ <=> 2-Oxoglutarate + CO2 + NADPH + H+ (R00267, EC 1.1.1.42). Catalysed by isocitrate dehydrogenase: icd.
Step 4: 2-Oxoglutarate + Enzyme N6-(lipoyl)lysine => [Dihydrolipoyllysine-residue succinyltransferase] S-succinyldihydrolipoyllysine. 2-Oxoglutarate + Thiamin diphosphate <=> 3-Carboxy-1-hydroxypropyl-ThPP + CO2 (R00621, EC 1.2.4.2). Catalysed by 2-oxoglutarate dehydrogenase E1 component: sucA (AMC79_CH04103). Then: 3-Carboxy-1-hydroxypropyl-ThPP + Enzyme N6-(lipoyl)lysine <=> [Dihydrolipoyllysine-residue succinyltransferase] S-succinyldihydrolipoyllysine + Thiamin diphosphate (R03316, EC 1.2.4.2). Catalysed by 2-oxoglutarate dehydrogenase E1 component: sucA. Alternatively: 2-Oxoglutarate + Enzyme N6-(lipoyl)lysine <=> [Dihydrolipoyllysine-residue succinyltransferase] S-succinyldihydrolipoyllysine + CO2 (R01700, EC 1.2.4.2). Catalysed by 2-oxoglutarate dehydrogenase E1 component: sucA.
Step 5: [Dihydrolipoyllysine-residue succinyltransferase] S-succinyldihydrolipoyllysine => Succinyl-CoA + Enzyme N6-(dihydrolipoyl)lysine. Succinyl-CoA + Enzyme N6-(dihydrolipoyl)lysine <=> CoA + [Dihydrolipoyllysine-residue succinyltransferase] S-succinyldihydrolipoyllysine (R02570, EC 2.3.1.61). Catalysed by 2-oxoglutarate dehydrogenase E2 component (dihydrolipoamide succinyltransferase): sucB (AMC79_CH04101).
Step 6: Enzyme N6-(dihydrolipoyl)lysine => Enzyme N6-(lipoyl)lysine. Enzyme N6-(dihydrolipoyl)lysine + NAD+ <=> Enzyme N6-(lipoyl)lysine + NADH + H+ (R07618, EC 1.8.1.4). Catalysed by dihydrolipoyl dehydrogenase: lpdA (AMC79_CH02119), AMC79_CH04097, lpdV (AMC79_PA00098).
Step 7: Succinyl-CoA <=> Succinate. ATP + Succinate + CoA <=> ADP + Orthophosphate + Succinyl-CoA (R00405, EC 6.2.1.5). Catalysed by succinyl-CoA synthetase alpha subunit: sucD (AMC79_CH04104); succinyl-CoA synthetase beta subunit: sucC (AMC79_CH04106).
Step 8: Succinate <=> Fumarate. Quinone + Succinate <=> Hydroquinone + Fumarate (R02164, EC 1.3.5.1). Catalysed by succinate dehydrogenase flavoprotein subunit: sdhA (AMC79_CH04113); succinate dehydrogenase iron-sulfur subunit: sdhB (AMC79_CH04111); succinate dehydrogenase cytochrome b subunit: sdhC (AMC79_CH04115); succinate dehydrogenase membrane anchor subunit: sdhD (AMC79_CH04114).
Step 9: Fumarate <=> (S)-Malate. (S)-Malate <=> Fumarate + H2O (R01082, EC 4.2.1.2). Catalysed by fumarate hydratase, class I: fumA (AMC79_CH02509); fumarate hydratase, class II: fumC (AMC79_CH02506).
Step 10: (S)-Malate <=> Oxaloacetate. (S)-Malate + NAD+ <=> Oxaloacetate + NADH + H+ (R00342, EC 1.1.1.37). Catalysed by malate dehydrogenase: mdh (AMC79_CH04107).

## Glycolysis, core module involving three-carbon compounds (module M00002, complete in this genome)
Step 1: Glycerone phosphate <=> D-Glyceraldehyde 3-phosphate. D-Glyceraldehyde 3-phosphate <=> Glycerone phosphate (R01015, EC 5.3.1.1). Catalysed by triosephosphate isomerase (TIM): tpiA-1 (AMC79_CH02323).
Step 2: D-Glyceraldehyde 3-phosphate <=> 3-Phospho-D-glyceroyl phosphate. D-Glyceraldehyde 3-phosphate + Orthophosphate + NAD+ <=> 3-Phospho-D-glyceroyl phosphate + NADH + H+ (R01061, EC 1.2.1.12). Catalysed by glyceraldehyde 3-phosphate dehydrogenase (phosphorylating): gap (AMC79_CH03663).
Step 3: 3-Phospho-D-glyceroyl phosphate <=> 3-Phospho-D-glycerate. ATP + 3-Phospho-D-glycerate <=> ADP + 3-Phospho-D-glyceroyl phosphate (R01512, EC 2.7.2.3). Catalysed by phosphoglycerate kinase: pgk (AMC79_CH03667).
Step 4: 3-Phospho-D-glycerate <=> 2-Phospho-D-glycerate. 2-Phospho-D-glycerate <=> 3-Phospho-D-glycerate (R01518, EC 5.4.2.11). Catalysed by 2,3-bisphosphoglycerate-dependent phosphoglycerate mutase: gpmA-1 (AMC79_CH00218), AMC79_CH02482, gpmA-2 (AMC79_PC00135).
Step 5: 2-Phospho-D-glycerate <=> Phosphoenolpyruvate. 2-Phospho-D-glycerate <=> Phosphoenolpyruvate + H2O (R00658, EC 4.2.1.11). Catalysed by enolase 1/2/3: eno (AMC79_CH02112).
Step 6: Phosphoenolpyruvate => Pyruvate. ATP + Pyruvate <=> ADP + Phosphoenolpyruvate (R00200, EC 2.7.1.40). Catalysed by pyruvate kinase: AMC79_CH03717.

## Glyoxylate cycle (module M00012, complete in this genome)
Step 1: Acetyl-CoA + Oxaloacetate <=> Citrate. Reaction R00351 (gltA, AMC79_CH02319, citA), as in step 1 of module M00009.
Step 2: Citrate => cis-Aconitate. Reaction R01325 (acnA), as in step 2 of module M00009.
Step 3: cis-Aconitate => Isocitrate. Reaction R01900 (acnA), as in step 2 of module M00009.
Step 4: Isocitrate => Glyoxylate. Isocitrate <=> Succinate + Glyoxylate (R00479, EC 4.1.3.1). Catalysed by isocitrate/methylisocitrate lyase: aceA (AMC79_CH00760).
Step 5: Acetyl-CoA + Glyoxylate <=> (S)-Malate. (S)-Malate + CoA <=> Acetyl-CoA + H2O + Glyoxylate (R00472, EC 2.3.3.9). Catalysed by malate synthase: glcB (AMC79_CH00055).
Step 6: (S)-Malate <=> Oxaloacetate. Reaction R00342 (mdh), as in step 10 of module M00009.

## Entner-Doudoroff pathway, glucose-6P => glyceraldehyde-3P + pyruvate (module M00008, complete in this genome)
Step 1: beta-D-Glucose 6-phosphate => D-Glucono-1,5-lactone 6-phosphate. Reaction R02736 (zwf-1, zwf-2), as in step 1 of module M00004.
Step 2: D-Glucono-1,5-lactone 6-phosphate => 6-Phospho-D-gluconate. Reaction R02035 (pgl), as in step 2 of module M00004.
Step 3: 6-Phospho-D-gluconate => 2-Dehydro-3-deoxy-6-phospho-D-gluconate. 6-Phospho-D-gluconate <=> 2-Dehydro-3-deoxy-6-phospho-D-gluconate + H2O (R02036, EC 4.2.1.12). Catalysed by phosphogluconate dehydratase: edd (AMC79_CH00748).
Step 4: 2-Dehydro-3-deoxy-6-phospho-D-gluconate <=> D-Glyceraldehyde 3-phosphate + Pyruvate (R05605, EC 4.1.2.14). Catalysed by 2-dehydro-3-deoxyphosphogluconate aldolase / (4S)-4-hydroxy-2-oxoglutarate aldolase: eda (AMC79_CH03823).

## Glycine cleavage system (module M00621, complete in this genome)
Step 1: Glycine + Lipoylprotein <=> [Protein]-S8-aminomethyldihydrolipoyllysine + CO2 (R03425, EC 1.4.4.2). Catalysed by glycine cleavage system P protein (glycine dehydrogenase): gcvP (AMC79_CH02383).
Step 2: [Protein]-S8-aminomethyldihydrolipoyllysine + Tetrahydrofolate <=> Dihydrolipoylprotein + 5,10-Methylenetetrahydrofolate + Ammonia (R04125, EC 2.1.2.10). Catalysed by glycine cleavage system T protein (aminomethyltransferase): gcvT (AMC79_CH02381).
Step 3: Dihydrolipoylprotein => Lipoylprotein. Dihydrolipoylprotein + NAD+ <=> Lipoylprotein + NADH + H+ (R03815, EC 1.8.1.4). Catalysed by dihydrolipoyl dehydrogenase: lpdA, AMC79_CH04097, lpdV.
Step 4: From the substrate of step 2: Glycine + Tetrahydrofolate => Ammonia + 5,10-Methylenetetrahydrofolate. Glycine + Tetrahydrofolate + NAD+ <=> 5,10-Methylenetetrahydrofolate + Ammonia + CO2 + NADH + H+ (R01221, EC 1.4.1.27). Catalysed by glycine cleavage system P protein (glycine dehydrogenase): gcvP; dihydrolipoyl dehydrogenase: lpdA, AMC79_CH04097, lpdV; glycine cleavage system T protein (aminomethyltransferase): gcvT; glycine cleavage system H protein: gcvH (AMC79_CH02382).

## Serine biosynthesis, glycerate-3P => serine (module M00020, complete in this genome)
Step 1: 3-Phospho-D-glycerate => 3-Phosphonooxypyruvate. 3-Phospho-D-glycerate + NAD+ <=> 3-Phosphonooxypyruvate + NADH + H+ (R01513, EC 1.1.1.95). Catalysed by D-3-phosphoglycerate dehydrogenase / 2-oxoglutarate reductase: serA (AMC79_CH03616).
Step 2: 3-Phosphonooxypyruvate => O-Phospho-L-serine. O-Phospho-L-serine + 2-Oxoglutarate <=> 3-Phosphonooxypyruvate + L-Glutamate (R04173, EC 2.6.1.52). Catalysed by phosphoserine aminotransferase: serC (AMC79_CH03617).
Step 3: O-Phospho-L-serine => L-Serine. O-Phospho-L-serine + H2O <=> L-Serine + Orthophosphate (R00582, EC 3.1.3.3). Catalysed by phosphoserine phosphatase: AMC79_CH02952.

## Propanoyl-CoA metabolism, propanoyl-CoA => succinyl-CoA (module M00741, complete in this genome)
Step 1: Propanoyl-CoA => (S)-Methylmalonyl-CoA. ATP + Propanoyl-CoA + HCO3- <=> ADP + Orthophosphate + (S)-Methylmalonyl-CoA (R01859, EC 6.4.1.3). Catalysed by propionyl-CoA carboxylase alpha subunit: pccA (AMC79_CH02365); propionyl-CoA carboxylase beta subunit: pccB (AMC79_CH02371); acetyl-CoA/propionyl-CoA/long-chain acyl-CoA carboxylase, biotin carboxylase, biotin carboxyl carrier protein: AMC79_CH03689.
Step 2: (S)-Methylmalonyl-CoA => (R)-Methylmalonyl-CoA. (R)-Methylmalonyl-CoA <=> (S)-Methylmalonyl-CoA (R02765, EC 5.1.99.1). Catalysed by methylmalonyl-CoA/ethylmalonyl-CoA epimerase: AMC79_CH01652.
Step 3: (R)-Methylmalonyl-CoA <=> Succinyl-CoA (R00833, EC 5.4.99.2). Catalysed by methylmalonyl-CoA mutase: bhbA (AMC79_PD00174).

## Cysteine biosynthesis, serine => cysteine (module M00021, complete in this genome)
Step 1: L-Serine => O-Acetyl-L-serine. L-Serine + Acetyl-CoA <=> O-Acetyl-L-serine + CoA (R00586, EC 2.3.1.30). Catalysed by serine O-acetyltransferase: cysE-1 (AMC79_CH02076), cysE-2 (AMC79_CH03813).
Step 2: O-Acetyl-L-serine + Hydrogen sulfide => L-Cysteine. O-Acetyl-L-serine + Hydrogen sulfide <=> L-Cysteine + Acetate (R00897, EC 2.5.1.47). Catalysed by cysteine synthase: cysK (AMC79_CH00366), cysB (AMC79_CH01906).

## CAM (Crassulacean acid metabolism), light (module M00169, complete in this genome)
Step 1: (S)-Malate <=> Pyruvate + CO2. (S)-Malate + NADP+ <=> Pyruvate + CO2 + NADPH + H+ (R00216, EC 1.1.1.40). Catalysed by malate dehydrogenase (oxaloacetate-decarboxylating)(NADP+): tme (AMC79_CH00431), dme (AMC79_CH02484).
Step 2: Pyruvate => Phosphoenolpyruvate. ATP + Pyruvate + Orthophosphate <=> AMP + Phosphoenolpyruvate + Diphosphate (R00206, EC 2.7.9.1). Catalysed by pyruvate, orthophosphate dikinase: ppdK (AMC79_CH01047).

## Reductive pentose phosphate cycle (Calvin cycle) (module M00165, partly present)
Step 1: CO2 + D-Ribulose 1,5-bisphosphate => 3-Phospho-D-glycerate. Reaction R00024. No gene is listed for this step.
Step 2: 3-Phospho-D-glycerate <=> 3-Phospho-D-glyceroyl phosphate. Reaction R01512 (pgk), as in step 3 of module M00002.
Step 3: 3-Phospho-D-glyceroyl phosphate <=> D-Glyceraldehyde 3-phosphate. Reaction R01061 (gap), as in step 2 of module M00002.
Step 4: D-Glyceraldehyde 3-phosphate <=> Glycerone phosphate. Reaction R01015 (tpiA-1), as in step 1 of module M00002.
Step 5: D-Glyceraldehyde 3-phosphate + Glycerone phosphate <=> D-Fructose 1,6-bisphosphate. D-Fructose 1,6-bisphosphate <=> Glycerone phosphate + D-Glyceraldehyde 3-phosphate (R01068, EC 4.1.2.13). Catalysed by fructose-bisphosphate aldolase, class I: AMC79_CH03668.
Step 6: D-Fructose 1,6-bisphosphate => D-Fructose 6-phosphate. Reaction R00762. No gene is listed for this step.
Step 7: D-Fructose 6-phosphate + D-Glyceraldehyde 3-phosphate <=> D-Erythrose 4-phosphate + D-Xylulose 5-phosphate. Reaction R01067 (AMC79_CH02524, AMC79_CH02525, cbbT, AMC79_PD00768, AMC79_PD00769), as in step 8 of module M00004.
Step 8: D-Erythrose 4-phosphate + Glycerone phosphate => Sedoheptulose 1,7-bisphosphate. Sedoheptulose 1,7-bisphosphate <=> Glycerone phosphate + D-Erythrose 4-phosphate (R01829, EC 4.1.2.13). Catalysed by fructose-bisphosphate aldolase, class I: AMC79_CH03668.
Step 9: From the product of step 7: D-Erythrose 4-phosphate + D-Fructose 6-phosphate <=> Sedoheptulose 7-phosphate + D-Glyceraldehyde 3-phosphate. Reaction R08575 (tal), as in step 7 of module M00004.
Step 10: From the product of step 8: Sedoheptulose 1,7-bisphosphate => Sedoheptulose 7-phosphate. Reaction R01845. No gene is listed for this step.
Step 11: Sedoheptulose 7-phosphate + D-Glyceraldehyde 3-phosphate <=> D-Ribose 5-phosphate + D-Xylulose 5-phosphate. Reaction R01641 (AMC79_CH02524, AMC79_CH02525, cbbT, AMC79_PD00768, AMC79_PD00769), as in step 6 of module M00004.
Step 12: D-Ribose 5-phosphate <=> D-Ribulose 5-phosphate. Reaction R01056 (rpiA), as in step 5 of module M00004.
Step 13: From the product of step 11: D-Xylulose 5-phosphate <=> D-Ribulose 5-phosphate. Reaction R01529 (rpe), as in step 4 of module M00004.
Step 14: D-Ribulose 5-phosphate => D-Ribulose 1,5-bisphosphate. Reaction R01523. No gene is listed for this step.

## Further reactions
  Acetyl-CoA => Malonyl-CoA. ATP + Acetyl-CoA + HCO3- <=> ADP + Orthophosphate + Malonyl-CoA (R00742, EC 6.4.1.2). Catalysed by acetyl-CoA carboxylase, biotin carboxylase subunit: accC-1 (AMC79_CH01998), accC-2 (AMC79_PA00299); acetyl-CoA carboxylase carboxyl transferase subunit alpha: accA (AMC79_CH04033); acetyl-CoA carboxylase carboxyl transferase subunit beta: accD (AMC79_CH00023); acetyl-CoA carboxylase biotin carboxyl carrier protein: accB-1 (AMC79_CH01999), accB-2 (AMC79_PA00300); acetyl-CoA/propionyl-CoA/long-chain acyl-CoA carboxylase, biotin carboxylase, biotin carboxyl carrier protein: AMC79_CH03689.
  3-Hydroxypropionyl-CoA => Propenoyl-CoA. 3-Hydroxypropionyl-CoA <=> Propenoyl-CoA + H2O (R03045, EC 4.2.1.17). Catalysed by 3-hydroxyacyl-CoA dehydrogenase / enoyl-CoA hydratase / 3-hydroxybutyryl-CoA epimerase: fadJ (AMC79_CH00595).
  Crotonoyl-CoA <=> (S)-3-Hydroxybutanoyl-CoA. (S)-3-Hydroxybutanoyl-CoA <=> Crotonoyl-CoA + H2O (R03026, EC 4.2.1.150, 4.2.1.17). Catalysed by short-chain-enoyl-CoA hydratase: AMC79_CH01768; 3-hydroxyacyl-CoA dehydrogenase / enoyl-CoA hydratase / 3-hydroxybutyryl-CoA epimerase: fadJ.
  (S)-3-Hydroxybutanoyl-CoA <=> Acetoacetyl-CoA. (S)-3-Hydroxybutanoyl-CoA + NAD+ <=> Acetoacetyl-CoA + NADH + H+ (R01975, EC 1.1.1.35). Catalysed by 3-hydroxyacyl-CoA dehydrogenase / enoyl-CoA hydratase / 3-hydroxybutyryl-CoA epimerase: fadJ.
  Acetoacetyl-CoA <=> Acetyl-CoA. 2 Acetyl-CoA <=> CoA + Acetoacetyl-CoA (R00238, EC 2.3.1.9). Catalysed by acetyl-CoA C-acetyltransferase: fadA (AMC79_CH00594), phbA (AMC79_CH04238), AMC79_PA00093, vraB (AMC79_PD00019).
  Acetoacetyl-CoA <=> (R)-3-Hydroxybutanoyl-CoA. (R)-3-Hydroxybutanoyl-CoA + NADP+ <=> Acetoacetyl-CoA + NADPH + H+ (R01977, EC 1.1.1.36). Catalysed by acetoacetyl-CoA reductase: phbB (AMC79_CH04239).
  (2S)-Ethylmalonyl-CoA <=> (2R)-Ethylmalonyl-CoA (R09979, EC 5.1.99.1). Catalysed by methylmalonyl-CoA/ethylmalonyl-CoA epimerase: AMC79_CH01652.
  Pyruvate => Oxaloacetate. ATP + Pyruvate + HCO3- <=> ADP + Orthophosphate + Oxaloacetate (R00344, EC 6.4.1.1). Catalysed by pyruvate carboxylase: pyc (AMC79_CH04222).
  alpha-D-Glucose => alpha-D-Glucose 6-phosphate. ATP + alpha-D-Glucose <=> ADP + alpha-D-Glucose 6-phosphate (R01786, EC 2.7.1.2). Catalysed by glucokinase: glk (AMC79_CH00221).
  Glycine => L-Serine. 5,10-Methylenetetrahydrofolate + Glycine + H2O <=> Tetrahydrofolate + L-Serine (R00945, EC 2.1.2.1). Catalysed by glycine hydroxymethyltransferase: glyA-1 (AMC79_CH01532), glyA-2 (AMC79_CH02139).
  D-Glycerate => 2-Phospho-D-glycerate. D-Glycerate + ATP <=> 2-Phospho-D-glycerate + ADP (R08572, EC 2.7.1.165). Catalysed by glycerate 2-kinase: ttuD (AMC79_CH01925).
  Acetate <=> Acetyl phosphate. ATP + Acetate <=> ADP + Acetyl phosphate (R00315, EC 2.7.2.1). Catalysed by acetate kinase: ackA (AMC79_CH03600).
  Acetate => Acetyl-CoA. ATP + Acetate + CoA <=> AMP + Diphosphate + Acetyl-CoA (R00235, EC 6.2.1.1). Catalysed by acetyl-CoA synthetase: AMC79_CH03975, acsA (AMC79_CH04335).
  Formate + Tetrahydrofolate => 10-Formyltetrahydrofolate. Tetrahydrofolate + Formate + ATP <=> ADP + Orthophosphate + 10-Formyltetrahydrofolate (R00943, EC 6.3.4.3). Catalysed by formate--tetrahydrofolate ligase: fhs (AMC79_CH03238).
  10-Formyltetrahydrofolate => 5,10-Methenyltetrahydrofolate. 5,10-Methenyltetrahydrofolate + H2O <=> 10-Formyltetrahydrofolate + H+ (R01655, EC 3.5.4.9). Catalysed by methylenetetrahydrofolate dehydrogenase (NADP+) / methenyltetrahydrofolate cyclohydrolase: folD-1 (AMC79_CH00738), folD-2 (AMC79_CH02140).
  5,10-Methenyltetrahydrofolate => 5,10-Methylenetetrahydrofolate. 5,10-Methylenetetrahydrofolate + NADP+ <=> 5,10-Methenyltetrahydrofolate + NADPH (R01220, EC 1.5.1.5). Catalysed by methylenetetrahydrofolate dehydrogenase (NADP+) / methenyltetrahydrofolate cyclohydrolase: folD-1, folD-2.
  5,10-Methylenetetrahydrofolate => 5-Methyltetrahydrofolate. 5-Methyltetrahydrofolate + NAD+ <=> 5,10-Methylenetetrahydrofolate + NADH + H+ (R07168, EC 1.5.1.54). Catalysed by methylenetetrahydrofolate reductase (NADH): metF (AMC79_CH03037).
  Propanoyl-CoA => Propenoyl-CoA. Electron-transferring flavoprotein + Propanoyl-CoA <=> Reduced electron-transferring flavoprotein + Propenoyl-CoA (R04432, EC 1.3.8.1). Catalysed by butyryl-CoA dehydrogenase: AMC79_PA00094.
  3-Oxopropanoate => Acetyl-CoA. 3-Oxopropanoate + CoA + NAD+ <=> Acetyl-CoA + CO2 + NADH + H+ (R00705, EC 1.2.1.18, 1.2.1.27). Catalysed by malonate-semialdehyde dehydrogenase (acetylating) / methylmalonate-semialdehyde dehydrogenase: iolA (AMC79_CH00776).
  3-Oxopropanoate => Acetyl-CoA. 3-Oxopropanoate + CoA + NADP+ <=> Acetyl-CoA + CO2 + NADPH + H+ (R00706, EC 1.2.1.18). Catalysed by malonate-semialdehyde dehydrogenase (acetylating) / methylmalonate-semialdehyde dehydrogenase: iolA.
  2-Dehydro-3-deoxy-D-gluconate => 2-Dehydro-3-deoxy-6-phospho-D-gluconate. ATP + 2-Dehydro-3-deoxy-D-gluconate <=> ADP + 2-Dehydro-3-deoxy-6-phospho-D-gluconate (R01541, EC 2.7.1.45). Catalysed by 2-dehydro-3-deoxygluconokinase: kdgK (AMC79_CH03262).
  Glycerone => Glycerone phosphate. ATP + Glycerone <=> ADP + Glycerone phosphate (R01011, EC 2.7.1.29). Catalysed by triose/dihydroxyacetone kinase / FAD-AMP lyase (cyclizing): AMC79_CH02656.
  Oxaloacetate => Phosphoenolpyruvate. ATP + Oxaloacetate <=> ADP + Phosphoenolpyruvate + CO2 (R00341, EC 4.1.1.49). Catalysed by phosphoenolpyruvate carboxykinase (ATP): pckA (AMC79_CH00039).
  D-Ribose 5-phosphate <=> 5-Phospho-alpha-D-ribose 1-diphosphate. ATP + D-Ribose 5-phosphate <=> AMP + 5-Phospho-alpha-D-ribose 1-diphosphate (R01049, EC 2.7.6.1). Catalysed by ribose-phosphate pyrophosphokinase: prs (AMC79_CH03182).
  (Z)-But-2-ene-1,2,3-tricarboxylate <=> (2S,3R)-3-Hydroxybutane-1,2,3-tricarboxylate. (2S,3R)-3-Hydroxybutane-1,2,3-tricarboxylate <=> (Z)-But-2-ene-1,2,3-tricarboxylate + H2O (R04425, EC 4.2.1.99). Catalysed by aconitate hydratase A / 2-methylisocitrate dehydratase: acnA.
  Pyruvate => Acetyl-CoA. Pyruvate + CoA + NAD+ <=> Acetyl-CoA + CO2 + NADH + H+ (R00209, EC 1.2.1.104). Catalysed by pyruvate dehydrogenase E1 component subunit alpha: pdhA (AMC79_CH02114); pyruvate dehydrogenase E1 component subunit beta: pdhB (AMC79_CH02115); dihydrolipoyl dehydrogenase: lpdA, AMC79_CH04097, lpdV; pyruvate dehydrogenase E2 component (dihydrolipoyllysine-residue acetyltransferase): pdhC (AMC79_CH02116).
  Butanoyl-CoA => Crotonoyl-CoA. Butanoyl-CoA + FAD <=> FADH2 + Crotonoyl-CoA (R01175, EC 1.3.8.1). Catalysed by butyryl-CoA dehydrogenase: AMC79_PA00094.
  (S)-3-Hydroxybutanoyl-CoA <=> Acetoacetyl-CoA. (S)-3-Hydroxybutanoyl-CoA + NADP+ <=> Acetoacetyl-CoA + NADPH + H+ (R01976, EC 1.1.1.157). Catalysed by 3-hydroxybutyryl-CoA dehydrogenase: hbdA (AMC79_CH03998).
  2-Oxoglutarate => Succinyl-CoA. 2-Oxoglutarate + CoA + NAD+ <=> Succinyl-CoA + CO2 + NADH + H+ (R08549, EC 1.2.1.105). Catalysed by 2-oxoglutarate dehydrogenase E1 component: sucA; dihydrolipoyl dehydrogenase: lpdA, AMC79_CH04097, lpdV; 2-oxoglutarate dehydrogenase E2 component (dihydrolipoamide succinyltransferase): sucB.
  alpha-D-Glucose 6-phosphate <=> beta-D-Fructose 6-phosphate (R02740, EC 5.3.1.9). Catalysed by glucose-6-phosphate isomerase: pgi.
  L-Serine => Ammonia + Pyruvate. L-Serine <=> Pyruvate + Ammonia (R00220, EC 4.3.1.17, 4.3.1.19). Catalysed by L-serine dehydratase: sdaA (AMC79_CH02352); threonine dehydratase: ilvA (AMC79_CH01886), AMC79_CH03711, eutB (AMC79_PD00409); L-serine/L-threonine ammonia-lyase: AMC79_CH04314.
  Ammonia => Carbamoyl phosphate. ATP + Ammonia + HCO3- <=> ADP + Carbamoyl phosphate + H2O (R00150, EC 2.7.2.2). Catalysed by carbamate kinase: arcC (AMC79_CH00129).
  Formate => CO2. Formate + NAD+ <=> H+ + CO2 + NADH (R00519, EC 1.17.1.9). Catalysed by formate dehydrogenase major subunit: AMC79_CH04069; formate dehydrogenase iron-sulfur subunit: AMC79_CH04070; formate dehydrogenase subunit delta: AMC79_CH04067; formate dehydrogenase subunit gamma: AMC79_CH04071.
  D-Gluconic acid => 6-Phospho-D-gluconate. ATP + D-Gluconic acid <=> ADP + 6-Phospho-D-gluconate (R01737, EC 2.7.1.12). Catalysed by gluconokinase: idnK-1 (AMC79_CH00784), idnK-2 (AMC79_PA00244).
  Formaldehyde => Formate. S-Formylglutathione + H2O <=> Formate + Glutathione (R00527, EC 3.1.2.12). Catalysed by S-formylglutathione hydrolase: AMC79_PD00608.
  Formaldehyde => Formate. Formaldehyde + NAD+ + H2O <=> Formate + NADH + H+ (R00604, EC 1.2.1.46). Catalysed by glutathione-independent formaldehyde dehydrogenase: fdhA (AMC79_PA00219).
  Formaldehyde => Formate. Glutathione + Formaldehyde <=> S-(Hydroxymethyl)glutathione (R06982, EC 4.4.1.22). Catalysed by S-(hydroxymethyl)glutathione synthase: gfa (AMC79_PD00607).
  Formaldehyde => Formate. S-(Hydroxymethyl)glutathione + NAD+ <=> S-Formylglutathione + NADH + H+ (R06983, EC 1.1.1.284). Catalysed by S-(hydroxymethyl)glutathione dehydrogenase / alcohol dehydrogenase: adhI-1 (AMC79_CH02366), adhI-2 (AMC79_PD00609).
  Formamide => Formate + Ammonia. Formamide + H2O <=> Formate + Ammonia (R00524, EC 3.5.1.49). Catalysed by formamidase: amiF (AMC79_PD00101).
  D-Glucono-1,5-lactone => D-Gluconic acid. D-Glucono-1,5-lactone + H2O <=> D-Gluconic acid (R01519, EC 3.1.1.17). Catalysed by gluconolactonase: AMC79_CH03908, AMC79_PA00151, AMC79_PA00239.

## Modules complete in this genome
  Serine biosynthesis, glycerate-3P => serine (M00020)
  Cysteine biosynthesis, serine => cysteine (M00021)
  Citrate cycle, first carbon oxidation, oxaloacetate => 2-oxoglutarate (M00010)
  Citrate cycle, second carbon oxidation, 2-oxoglutarate => oxaloacetate (M00011)
  Glyoxylate cycle (M00012)
  Glycolysis, core module involving three-carbon compounds (M00002)
  Pentose phosphate pathway (Pentose phosphate cycle) (M00004)
  PRPP biosynthesis, ribose-5P => PRPP (M00005)
  Pentose phosphate pathway, oxidative phase, glucose-6P => ribulose-5P (M00006)
  Pentose phosphate pathway, non-oxidative phase, fructose-6P => ribose-5P (M00007)
  Entner-Doudoroff pathway, glucose-6P => glyceraldehyde-3P + pyruvate (M00008)
  Citrate cycle (TCA cycle, Krebs cycle) (M00009)
  Propanoyl-CoA metabolism, propanoyl-CoA => succinyl-CoA (M00741)
  Glycine cleavage system (M00621)
  Pyruvate oxidation, pyruvate => acetyl-CoA (M00307)
  CAM (Crassulacean acid metabolism), light (M00169)
